KBase model GCF_000202835.1: Alternate Carbon Metabolism
Organism: Acidiphilium multivorum AIU301
5 reactions and 7 genes.
The model file names no subsystems; reactions are grouped by the subsystem or pathway that their identifiers have in BiGG, VMH, KEGG or MetaCyc, so a group may be only a fragment of its pathway.

reaction | equation | compartment | EC | gene rule | PMID
rxn12500_c0: Tricarballylate oxidase | Ubiquinone-8 + tricarballylate <=> cis-Aconitate + Ubiquinol-8 | cytosol | - | ACMV_RS18855 and ACMV_RS15170 and ACMV_RS15165 | -
rxn08655_c0: Glycolate oxidase | Glycolate + Ubiquinone-8 <=> Glyoxalate + Ubiquinol-8 | cytosol | - | ACMV_RS14265 and ACMV_RS14270 and ACMV_RS14275 | -
rxn08656_c0: Glycolate oxidase | Glycolate + Menaquinone 8 => Glyoxalate + Menaquinol 8 | cytosol | - | ACMV_RS14265 and ACMV_RS14270 and ACMV_RS14275 | -
rxn08657_c0: Glycolate oxidase | Glycolate + 2-Demethylmenaquinone 8 => Glyoxalate + 2-Demethylmenaquinol 8 | cytosol | - | ACMV_RS14265 and ACMV_RS14270 and ACMV_RS14275 | -
rxn08129_c0: Amylomaltase (maltohexaose) | Maltose + Maltohexaose <=> D-Glucose + Maltoheptaose | cytosol | 2.4.1.25 | ACMV_RS16290 | -

Genes: ACMV_RS18855, ACMV_RS15170, ACMV_RS15165, ACMV_RS14265, ACMV_RS14270, ACMV_RS14275, ACMV_RS16290